Tyrosine metabolism in Salmonella enterica subsp enterica serovar Agona str 18 H 07
Subsystem of AGORA2 Salmonella enterica subsp enterica serovar Agona str 18 H 07, a genome-scale metabolic model of Salmonella enterica subsp enterica serovar Agona str 18 H 07, version 2.01. It holds 20 reactions and 29 genes.

1. 3, 4-Dihydroxyphenylethyleneglycol:NAD+ Oxidoreductase (34DHOXPEGOX), EC 1.1.1.1
   3,4-Dihydroxymandelaldehyde + H+ + NADH <-> 3,4-Dihydroxyphenylethyleneglycol + NAD+  (cytosol)
   Genes: WP_000864936.1 or SA18_RS16605 or WP_000152567.1 or SA18_RS26460 or SA18_RS15690
   Rhea 31150; KEGG R04880; MetaNetX MNXR94833

2. 3-Hydroxyphenylacetate,NADH:oxygen oxidoreductase (3-hydroxylating) (3HPHACOX), EC 1.14.13.3
   3-Hydroxyphenylacetate + H+ + NADH + O2 -> (3,4-dihydroxyphenyl)acetate + H2O + NAD+  (cytosol)
   Genes: SA18_RS20990
   MetaNetX MNXR15304

3. 3,4-dihydroxyphenylacetate 2,3-dioxygenase (DHPDO), EC 1.13.11.15
   (3,4-dihydroxyphenyl)acetate + O2 -> 5-Carboxymethyl-2-hydroxymuconate semialdehyde + H+  (cytosol)
   Genes: (WP_000516978.1 or SA18_RS21010) or (SA18_RS21010 or WP_000516978.1)
   MetaNetX MNXR56777

4. 4 carboxy 2 hydroxymuconate 6 semialdehyde dehydrogenase (4C2HM6SADH), EC 1.1.1.312
   5-Carboxymethyl-2-hydroxymuconate semialdehyde + H2O + NAD+ -> 5-Carboxymethyl-2-hydroxymuconate + 2 H+ + NADH  (cytosol)
   Genes: SA18_RS21005 or WP_000723524.1
   MetaNetX MNXR56603

5. 5 carboxymethyl 2 hydroxymuconate delta isomerase (5CM2HMUDI), EC 5.3.3.10
   5-Carboxymethyl-2-hydroxymuconate <-> 5-Carboxy-2-oxohept-3-enedioate  (cytosol)
   Genes: SA18_RS21015
   MetaNetX MNXR81415

6. 5 carboxy 2 oxohept 3 enedioate decarboxylation (5C2O3EDDC), EC 4.1.1.68
   5-Carboxy-2-oxohept-3-enedioate + H+ -> 2-Hydroxyhepta-2-4-dienedioate + CO2  (cytosol)
   Genes: SA18_RS21000
   MetaNetX MNXR85217

7. 2-hydroxyhepta-2,4-diene-1,7-dioate isomerase (HHDDI), EC 4.1.1.68
   2-Hydroxyhepta-2-4-dienedioate <-> 2-Oxohept-3-ene-1,7-dioate  (cytosol)
   Genes: SA18_RS21000 or WP_000679210.1
   MetaNetX MNXR85184

8. 2-oxo-hept-3-ene-1,7-dioate hydratase (OHEDH), EC 4.2.1.-
   2-Oxohept-3-ene-1,7-dioate + H2O -> 2,4-Dihydroxyhept-2-enedioate  (cytosol)
   Genes: WP_000884794.1 or SA18_RS21020
   MetaNetX MNXR83522

9. 2,4-dihydroxyhept-2-ene-1,7-dioic acid aldolase (DHEDAA), EC 4.1.2.52
   2,4-Dihydroxyhept-2-enedioate -> Pyruvate + Succinic semialdehyde  (cytosol)
   Genes: SA18_RS21025
   MetaNetX MNXR59271

10. Gentisate:oxygen 1,2-oxidoreductase (decyclizing) (GNSTOR)
   2,5-dihydroxybenzoate + O2 <-> H+ + Maleylpyruvate  (cytosol)
   Genes: SA18_RS18300 or WP_001289857.1

11. 3-Maleylpyruvate cis-trans-isomerase (MPTI)
   Maleylpyruvate <-> 3-Fumarylpyruvate  (cytosol)
   Genes: WP_000969432.1 or WP_000861341.1

12. Arogenate dehydrogenase (NAD+) (L_AROND), EC 1.3.1.43
   L-Arogenate + NAD+ <-> CO2 + NADH + L-tyrosine  (cytosol)
   Genes: 1265644.3.2706_10_23.peg
   MetaNetX MNXR7251

13. 2-iminoacetate synthase (2IMZS)
   S-Adenosyl-L-methionine + NADPH + L-tyrosine <-> 5-Deoxyadenosine + H+ + Iminoglycine + L-methionine + NADP+ + p-Cresol  (cytosol)
   Genes: 1265644.3.4721.peg

14. Tyrosine Transaminase (TYRTA), EC 2.6.1.1, 2.6.1.5, 2.6.1.57, 2.6.1.9
   2-Oxoglutarate + L-tyrosine <-> 3-(4-hydroxyphenyl)pyruvate + L-glutamate  (cytosol)
   Genes: 1265644.3.2358_20.peg or 1265644.3.2617_16.peg or 1265644.3.3031_21.peg
   KEGG R00734; MetaNetX MNXR105000

15. 4-Hydroxyphenylpyruvate:oxygen oxidoreductase (decarboxylating) (34HPPORdc)
   2 3-(4-hydroxyphenyl)pyruvate + O2 -> 2 4-hydroxyphenylacetate + 2 CO2  (cytosol)
   Genes: WP_000815324.1

16. 4-hydroxyphenylacetate,nadh[c]:oxygen oxidoreductase (3-hydroxylating) (4HP34DHPD), EC 1.14.13.3
   4-hydroxyphenylacetate + H+ + NADH + O2 -> (3,4-dihydroxyphenyl)acetate + H2O + NAD+  (cytosol)
   Genes: SA18_RS20990
   MetaNetX MNXR72011

17. prephenate dehydrogenase (PPND), EC 1.3.1.12
   NAD+ + Prephenate -> 3-(4-hydroxyphenyl)pyruvate + CO2 + NADH  (cytosol)
   Genes: 1265644.3.2706_10_23.peg
   MetaNetX MNXR4402

18. PrephenateNADP+ oxidoreductase(decarboxylating) (PPND2), EC 1.3.1.13
   NADP+ + Prephenate -> 3-(4-hydroxyphenyl)pyruvate + CO2 + NADPH  (cytosol)
   Genes: SA18_RS19290
   MetaNetX MNXR4403

19. ATP:[protein]-L-tyrosine O-phosphotransferase (receptor-type) (PTPT)
   ATP + H+ + Protein tyrosine <-> Protein Tyrosine Phosphate + ADP  (cytosol)
   Genes: WP_001145339.1

20. Catechol O-Methyltransferase (RE2124C), EC 2.1.1.6
   S-Adenosyl-L-methionine + Tyramine -> N-methyltyraminium + S-Adenosyl-L-homocysteine + H+  (cytosol)
   Genes: SA18_RS17535
   MetaNetX MNXR7608